One subsystem of GCF_001425355 (apachecolab/GEM-Generation-Pipeline), a genome-scale metabolic model of an organism or community that the file does not name: 4 reactions and 3 genes.
The model file names no subsystems; reactions are grouped by the subsystem or pathway that their identifiers have in BiGG, VMH, KEGG or MetaCyc, so a group may be only a fragment of its pathway.

1. 2-dehydro-3-deoxy-phosphogluconate aldolase, EC 4.1.3.16, 4.1.3.42
   4 Hydroxy 2 oxoglutarate <-> Glyoxylate + Pyruvate  (cytosol)
   Genes: WP_055982403.1

2. Glyoxylate oxidase
   Glyoxylate + H2O + NAD+ -> 2 H+ + NADH + Oxalate  (cytosol)

3. (3R)-3-Hydroxybutanoyl-CoA hydro-lyase, EC 4.2.1.55
   (R)-3-Hydroxybutyryl-CoA <-> Crotonoyl-CoA + H2O  (cytosol)
   Genes: WP_082504887.1

4. Tartronate semialdehyde reductase (NADP)
   2-Hydroxy-3-oxopropanoate + H+ + NADPH -> (R)-Glycerate + NADP+  (cytosol)
   Genes: WP_055980600.1

Genes: WP_055982403.1, WP_082504887.1, WP_055980600.1

Subsystem: Glyoxylate and dicarboxylate metabolism